Achromobacter xylosoxidans GCA_001299235.1 (cristalzucsd/Achromobacter_xylosoxidans): Citric Acid Cycle
Organism: Achromobacter xylosoxidans
9 reactions and 22 genes.
The model file names no subsystems; reactions are grouped by the subsystem or pathway that their identifiers have in BiGG, VMH, KEGG or MetaCyc, so a group may be only a fragment of its pathway.

1. Fumarate reductase, EC 1.3.99.1
   Fumarate + 2-Demethylmenaquinol 8 → 2-Demethylmenaquinone 8 + Succinate  (cytoplasm)
   Genes: G_CUJ71751__46__1 [CUJ71751.1] or G_CUJ22142__46__1 [CUJ22142.1] or G_CUJ22142__46__1 [CUJ22142.1]

2. Succinyl-CoA synthetase (ADP-forming), EC 6.2.1.5
   ATP + Succinate + Coenzyme A ⇌ ADP + Phosphate + Succinyl-CoA  (cytoplasm)
   Genes: G_CUJ35498__46__1 [CUJ35498.1] and G_CUJ35521__46__1 [CUJ35521.1]

3. Fumarase, EC 4.2.1.2
   Fumarate + H2O ⇌ L-Malate  (cytoplasm)
   Genes: G_CUJ31103__46__1 [CUJ31103.1] or G_CUJ31103__46__1 [CUJ31103.1] or G_CUJ31103__46__1 [CUJ31103.1]

4. Malate dehydrogenase, EC 1.1.1.37, 1.1.1.299
   Nicotinamide adenine dinucleotide + L-Malate ⇌ H+ + Oxaloacetate + Nicotinamide adenine dinucleotide - reduced  (cytoplasm)
   Genes: G_CUJ62781__46__1 [CUJ62781.1] or G_CUJ51832__46__1 [CUJ51832.1] or G_CUJ67913__46__1 [CUJ67913.1] or G_CUI38851__46__1 [CUI38851.1]

5. Citrate synthase, EC 2.3.3.16, 2.3.3.1, 2.3.3.3
   Acetyl-CoA + H2O + Oxaloacetate → H+ + Citrate + Coenzyme A  (cytoplasm)
   Genes: G_CUJ51719__46__1 [CUJ51719.1]

6. Aconitase (half-reaction A, Citrate hydro-lyase), EC 4.2.1.3
   Citrate ⇌ H2O + Cis-Aconitate  (cytoplasm)
   Genes: G_CUI28290__46__1 [CUI28290.1] or G_CUJ00704__46__1 [CUJ00704.1] or G_CUI90524__46__1 [CUI90524.1]

7. Aconitase (half-reaction B, Isocitrate hydro-lyase), EC 4.2.1.3
   H2O + Cis-Aconitate ⇌ Isocitrate  (cytoplasm)
   Genes: G_CUI28290__46__1 [CUI28290.1] or G_CUJ00704__46__1 [CUJ00704.1] or G_CUI90524__46__1 [CUI90524.1]

8. Isocitrate dehydrogenase (NADP), EC 1.1.1.42
   Nicotinamide adenine dinucleotide phosphate + Isocitrate ⇌ 2-Oxoglutarate + Nicotinamide adenine dinucleotide phosphate - reduced + CO2  (cytoplasm)
   Genes: G_CUI61219__46__1 [CUI61219.1] or G_CUJ60113__46__1 [CUJ60113.1]

9. 2-Oxogluterate dehydrogenase, EC 1.2.1.52, 2.3.1.61, 1.8.1.4, 1.2.4.2
   2-Oxoglutarate + Nicotinamide adenine dinucleotide + Coenzyme A → Nicotinamide adenine dinucleotide - reduced + CO2 + Succinyl-CoA  (cytoplasm)
   Genes: G_CUJ51532__46__1 [CUJ51532.1] or G_CUJ51515__46__1 [CUJ51515.1] or (G_CUJ51497__46__1 [CUJ51497.1] and G_CUJ57999__46__1 [CUJ57999.1] and G_CUJ58760__46__1 [CUJ58760.1] and G_CUI69963__46__1 [CUI69963.1] and G_CUJ22786__46__1 [CUJ22786.1])

Genes: G_CUJ51719__46__1, G_CUI61219__46__1, G_CUJ60113__46__1, G_CUJ71751__46__1, G_CUJ22142__46__1, G_CUJ62781__46__1, G_CUJ51832__46__1, G_CUJ67913__46__1, G_CUI38851__46__1, G_CUJ31103__46__1, G_CUJ51532__46__1, G_CUJ51515__46__1, G_CUJ51497__46__1, G_CUJ57999__46__1, G_CUJ58760__46__1, G_CUI69963__46__1, G_CUJ22786__46__1, G_CUJ35498__46__1, G_CUJ35521__46__1, G_CUI28290__46__1, G_CUJ00704__46__1, G_CUI90524__46__1